AGORA2 Staphylococcus aureus subsp aureus 21209: Folate metabolism
Organism: Staphylococcus aureus subsp aureus 21209
24 reactions and 20 genes.

reaction | equation | compartment | EC | gene rule | PMID
ADCS: 4-amino-4-deoxychorismate synthase | chorismate + L-glutamine → 4-amino-4-deoxychorismate + L-glutamate | cytosol | 2.6.1.85 | 904735.3.1374_21.peg or 904735.3.1375_22.peg | -
ADCL: 4-aminobenzoate synthase | 4-amino-4-deoxychorismate → 4-Aminobenzoate + H+ + Pyruvate | cytosol | 4.1.3.38 | 904735.3.1376.peg | -
DHPS: dihydropteroate synthase | 2-Amino-4-hydroxy-6-hydroxymethyl-7,8-dihydropteridine + 4-Aminobenzoate → Dihydropteroate + H2O | cytosol | 2.5.1.15 | SA21209_RS04610 | -
DHFS: dihydrofolate synthase | ATP + Dihydropteroate + L-glutamate → ADP + 7,8-Dihydrofolate + H+ + phosphate | cytosol | 6.3.2.12 | 904735.3.1253_11_19.peg | -
DHFOR2: dihydrofolate reductase | 7,8-Dihydrofolate + NADP+ ⇌ Folate + NADPH | cytosol | 1.5.1.3 | SA21209_RS12435 or SA21209_RS12030 | -
DHFR: Dihydrofolate Reductase | 7,8-Dihydrofolate + H+ + NADPH ⇌ NADP+ + 5,6,7,8-Tetrahydrofolate | cytosol | 1.5.1.3 | 904735.3.1565_12.peg or 904735.3.1641_12.peg | -
FPGS_tm: TetrahydrofolateL-glutamate gamma-ligase (ADP-forming) | ATP + L-glutamate + 5,6,7,8-Tetrahydrofolate → ADP + H+ + phosphate + Tetrahydrofolyl-[Glu](2) | cytosol | 6.3.2.17 | 904735.3.1253_11_19.peg | -
FTHFL: Formate-Tetrahydrofolate Ligase | ATP + Formate + 5,6,7,8-Tetrahydrofolate → 10-Formyltetrahydrofolate + ADP + phosphate | cytosol | 6.3.2.17 | SA21209_RS04020 | -
FPGS7: Folylpolyglutamate Synthetase (10Fthf) | 10-Formyltetrahydrofolate + ATP + 4 L-glutamate → 10-formyltetrahydrofolate-[Glu](5) + ADP + 3 H2O + H+ + phosphate | cytosol | 6.3.2.17 | SA21209_RS10320 and SA21209_RS10320 | -
MTHFC: Methenyltetrahydrofolate Cyclohydrolase | H2O + 5,10-Methenyltetrahydrofolate ⇌ 10-Formyltetrahydrofolate + H+ | cytosol | 3.5.4.9 | SA21209_RS04020 or (SA21209_RS06450 and SA21209_RS06450) | -
FOLD3: dihydropteroate synthase | 2-Amino-4-hydroxy-6-hydroxymethyl-7,8-dihydropteridine diphosphate + 4-Aminobenzoate → Dihydropteroate + Diphosphate | cytosol | 2.5.1.15 | 904735.3.184.peg | -
AKP1: alkaline phosphatase (Dihydroneopterin) | 7,8-dihydroneopterin 3-triphosphate(4-) + 3 H2O → Dihydroneopterin + 2 H+ + 3 phosphate | cytosol | 3.1.3.1 | SA21209_RS13885 | -
DHNPA: dihydroneopterin aldolase | Dihydroneopterin → 2-Amino-4-hydroxy-6-hydroxymethyl-7,8-dihydropteridine + glycolaldehyde | cytosol | 4.1.2.25 | 904735.3.183_7.peg | -
HPPK: 2-amino-4-hydroxy-6-hydroxymethyldihydropteridine diphosphokinase | 2-Amino-4-hydroxy-6-hydroxymethyl-7,8-dihydropteridine + ATP → 2-Amino-4-hydroxy-6-hydroxymethyl-7,8-dihydropteridine diphosphate + AMP + H+ | cytosol | 2.7.6.3 | 904735.3.182.peg | -
DAPMDH: Meso-diaminopimelate D-dehydrogenase | meso-2,6-Diaminoheptanedioate + H2O + NADP+ ⇌ H+ + L-2-Amino-6-oxopimelate + NADPH + Ammonium | cytosol | 1.4.1.16 | 904735.3.346.peg | -
DNTPPA: Dihydroneopterin triphosphate pyrophosphatase | 7,8-dihydroneopterin 3-triphosphate(4-) + H2O → Dihydroneopterin monophosphate + H+ + Diphosphate | cytosol | 3.6.1.- | - | -
DNMPPA: Dihydroneopterin monophosphate dephosphorylase | Dihydroneopterin monophosphate + H2O → Dihydroneopterin + phosphate | cytosol | 3.6.1.- | - | -
FTHFCL: 5-Formethyltetrahydrofolate Cyclo-Ligase | 5-formyltetrahydrofolate(2-) + ATP → ADP + 5,10-Methenyltetrahydrofolate + phosphate | cytosol | 6.3.3.2 | SA21209_RS07110 | -
MTHFD: Methylenetetrahydrofolate Dehydrogenase (NADP) | 5,10-Methylenetetrahydrofolate + NADP+ ⇌ 5,10-Methenyltetrahydrofolate + NADPH | cytosol | 1.5.1.5 | SA21209_RS06450 and SA21209_RS06450 | -
METFR: methylenetetrahydrofolate reductase NADPH2 | 5-Methyltetrahydrofolate + NADP+ ⇌ 2 H+ + 5,10-Methylenetetrahydrofolate + NADPH | cytosol | 1.5.1.20 | SA21209_RS08035 | -
r0120: GTP 7, 8-8, 9-Dihydrolase | GTP + H2O → Formamidopyrimidine nucleoside triphosphate | cytosol | 3.5.4.16 | SA21209_RS05770 | -
r0775: Formamidopyrimidine Nucleoside Triphosphate 7, 8-8, 9-Dihydrolase | Formamidopyrimidine nucleoside triphosphate + H2O → 2,5-Diaminopyrimidine nucleoside triphosphate + Formate + H+ | cytosol | 3.5.4.16 | SA21209_RS05770 | -
r0777: GTP 7, 8-8, 9-Dihydrolase | 2,5-Diaminopyrimidine nucleoside triphosphate → 2,5-Diamino-6-(5-triphosphoryl-3,4-trihydroxy-2-oxopentyl)- amino-4-oxopyrimidine | cytosol | 3.5.4.16 | SA21209_RS05770 | -
r0708: 2-Amino-4-Hydroxy-6- (Erythro-1, 2, 3-Trihydroxypropyl) Dihydropteridine Triphosphate 7, 8-8, 9-Dihydrolase | 7,8-dihydroneopterin 3-triphosphate(4-) + H2O → 2,5-Diamino-6-(5-triphosphoryl-3,4-trihydroxy-2-oxopentyl)- amino-4-oxopyrimidine | cytosol | 3.5.4.16 | SA21209_RS05770 | -